One subsystem of AGORA 1.03 Lactobacillus antri DSM 16041, a genome-scale metabolic model of Lactobacillus antri DSM 16041: 42 reactions and 21 genes.

1. D-alanine-polyphosphoribitol ligase
   45 D-alanine + 45 ATP + Prenol-45n teichoic acid → 45 AMP + 45 Water + 45 Diphosphate + Prenol-45n teichoic acid-alanine substituted  (cytosol)
   Genes: 525309.3.peg.2004 and 525309.3.peg.2005 and 525309.3.peg.2006 and 525309.3.peg.2007

2. glucosamine-1-phosphate N-acetyltransferase, EC 2.3.1.157, 2.3.1.4
   Acetyl-CoA + D-Glucosamine 1-phosphate → N-Acetyl-D-glucosamine 1-phosphate + Coenzyme A + proton  (cytosol)
   Genes: 525309.3.peg.1967

3. glutamine synthetase (uaaAgld), EC 6.3.1.2
   ATP + Ammonium + Undecaprenyl-diphospho-N-acetylmuramoyl-(N-acetylglucosamine)-L-alanyl-D-glutamyl-L-lysyl-D-alanyl-D-alanine → ADP + proton + hydrogenphosphate + Undecaprenyl-diphospho-N-acetylmuramoyl-(N-acetylglucosamine)-L-alanyl-D-glutaminyl-L-lysyl-D-alanyl-D-alanine  (cytosol)
   Genes: 525309.3.peg.240

4. Hexadecanoyl(palmitoyl)-glycerol-3-phosphate O-acyltransferase
   Glycerol 3-phosphate + fa6coa,Iso-C16:0 CoA Isohexadecanoyl-CoA ⇌ 1-hexadecanoyl-sn-glycerol 3-phosphate + Coenzyme A  (cytosol)
   Genes: 525309.3.peg.205 and 525309.3.peg.74

5. phosphoglucosamine mutase, EC 5.4.2.10
   D-Glucosamine 1-phosphate ⇌ D-Glucosamine 6-phosphate  (cytosol)
   Genes: 525309.3.peg.1062 or 525309.3.peg.1108

6. Polyglycerol-phosphate alpha-glucosyltransferase
   Prenol-45n teichoic acid + 45 UDPglucose ⇌ 45 proton + Prenol-45n teichoic acid-glucose substituted + 45 UDP  (cytosol)
   Genes: 525309.3.peg.2041

7. Stearoyl-glycerol-3-phosphate O-acyltransferase
   Glycerol 3-phosphate + Stearoyl-CoA (n-C18:0CoA) → 1-octadecanoyl-sn-glycerol 3-phosphate + Coenzyme A  (cytosol)
   Genes: 525309.3.peg.205 and 525309.3.peg.74

8. Tetradecanoyl-CoA(myristoyl)-glycerol-3-phosphate O-acyltransferase
   Glycerol 3-phosphate + Tetradecanoyl-CoA (n-C14:0CoA) ⇌ 1-tetradecanoyl-sn-glycerol 3-phosphate + Coenzyme A  (cytosol)
   Genes: 525309.3.peg.205 and 525309.3.peg.74

9. DTDP-4-Dehydrorhamnose 3, 5-Epimerase, EC 5.1.3.13
   dTDP-4-dehydro-6-deoxy-alpha-D-glucose(2-) → dTDP-4-dehydro-6-deoxy-L-mannose(2-)  (cytosol)
   Genes: 525309.3.peg.1551

10. Myristoyl-lipoteichoic acid synthesis n=24 linked glucose substituted
   Myristoyllipoteichoic acid (n=24), linked, unsubstituted + 24 UDPglucose ⇌ 24 proton + Myristoyllipoteichoic acid (n=24), linked, glucose substituted + 24 UDP  (cytosol)
   Genes: 525309.3.peg.2041

11. Palmitoyl-lipoteichoic acid synthesis n=24 linked glucose substituted
   Palmitoyllipoteichoic acid (n=24), linked, unsubstituted + 24 UDPglucose ⇌ 24 proton + Palmitoyllipoteichoic acid (n=24), linked, glucose substituted + 24 UDP  (cytosol)
   Genes: 525309.3.peg.2041

12. Stearoyl-lipoteichoic acsd synthesis n=24 linked glucose substituted
   Stearoyllipoteichoic acid (n=24), linked, unsubstituted + 24 UDPglucose ⇌ 24 proton + Stearoyllipoteichoic acid (n=24), linked, glucose substituted + 24 UDP  (cytosol)
   Genes: 525309.3.peg.2041

13. Anteisopentadecanoyl-lipoteichoic acid synthesis n=24 linked glucose substituted
   Anteisopentadecanoyllipoteichoic acid (n=24), linked, unsubstituted + 24 UDPglucose ⇌ Anteisopentadecanoyllipoteichoic acid (n=24), linked, glucose substituted + 24 proton + 24 UDP  (cytosol)
   Genes: 525309.3.peg.2041

14. Anteisoheptadecanoyl-lipoteichoic acid synthesis n=24 linked glucose substituted
   Anteisoheptadecanoyllipoteichoic acid (n=24), linked, unsubstituted + 24 UDPglucose ⇌ Anteisoheptadecanoyllipoteichoic acid (n=24), linked, glucose substituted + 24 proton + 24 UDP  (cytosol)
   Genes: 525309.3.peg.2041

15. Isotetradecanoyl-lipoteichoic acid synthesis n=24 linked glucose substituted
   Isotetradecanoyllipoteichoic acid (n=24), linked, unsubstituted + 24 UDPglucose ⇌ 24 proton + Isotetradecanoyllipoteichoic acid (n=24), linked, glucose substituted + 24 UDP  (cytosol)
   Genes: 525309.3.peg.2041

16. Isopentadecanoyl-lipoteichoic acid synthesis n=24 linked glucose substituted
   Isopentadecanoyllipoteichoic acid (n=24), linked, unsubstituted + 24 UDPglucose ⇌ 24 proton + Isopentadecanoyllipoteichoic acid (n=24), linked, glucose substituted + 24 UDP  (cytosol)
   Genes: 525309.3.peg.2041

17. Isohexadecanoyl-lipoteichoic acid synthesis n=24 linked glucose substituted
   Isohexadecanoyllipoteichoic acid (n=24), linked, unsubstituted + 24 UDPglucose ⇌ 24 proton + Isohexadecanoyllipoteichoic acid (n=24), linked, glucose substituted + 24 UDP  (cytosol)
   Genes: 525309.3.peg.2041

18. Isoheptadecanoyl-lipoteichoic acid synthesis n=24 linked glucose substituted
   Isoheptadecanoyllipoteichoic acid (n=24), linked, unsubstituted + 24 UDPglucose ⇌ 24 proton + Isoheptadecanoyllipoteichoic acid (n=24), linked, glucose substituted + 24 UDP  (cytosol)
   Genes: 525309.3.peg.2041

19. Myristoyl-lipoteichoic acid synthesis n=24 unlinked D-alanine substituted
   24 D-alanine + 24 ATP + Myristoyllipoteichoic acid (n=24), linked, unsubstituted → 24 AMP + 24 Water + Myristoyllipoteichoic acid (n=24), linked, D-alanine substituted + 24 Diphosphate  (cytosol)
   Genes: 525309.3.peg.2004

20. Palmitoyl-lipoteichoic acid synthesis n=24 unlinked D-alanine substituted
   24 D-alanine + 24 ATP + Palmitoyllipoteichoic acid (n=24), linked, unsubstituted → 24 AMP + 24 Water + Palmitoyllipoteichoic acid (n=24), linked, D-alanine substituted + 24 Diphosphate  (cytosol)
   Genes: 525309.3.peg.2004

21. Stearoyl-lipoteichoic acid synthesis n=24 unlinked D-alanine substituted
   24 D-alanine + 24 ATP + Stearoyllipoteichoic acid (n=24), linked, unsubstituted → 24 AMP + 24 Water + 24 Diphosphate + Stearoyllipoteichoic acid (n=24), linked, D-alanine substituted  (cytosol)
   Genes: 525309.3.peg.2004

22. Anteisopentadecanoyl-lipoteichoic acid synthesis n=24 unlinked D-alanine substituted
   Anteisopentadecanoyllipoteichoic acid (n=24), linked, unsubstituted + 24 D-alanine + 24 ATP → Anteisopentadecanoyllipoteichoic acid (n=24), linked, D-alanine substituted + 24 AMP + 24 Water + 24 Diphosphate  (cytosol)
   Genes: 525309.3.peg.2004

23. Anteisoheptadecanoyl-lipoteichoic acid synthesis n=24 unlinked D-alanine substituted
   Anteisoheptadecanoyllipoteichoic acid (n=24), linked, unsubstituted + 24 D-alanine + 24 ATP → Anteisoheptadecanoyllipoteichoic acid (n=24), linked, D-alanine substituted + 24 AMP + 24 Water + 24 Diphosphate  (cytosol)
   Genes: 525309.3.peg.2004

24. Isotetradecanoyl-lipoteichoic acid synthesis n=24 unlinked D-alanine substituted
   24 D-alanine + 24 ATP + Isotetradecanoyllipoteichoic acid (n=24), linked, unsubstituted → 24 AMP + 24 Water + Isotetradecanoyllipoteichoic acid (n=24), linked, D-alanine substituted + 24 Diphosphate  (cytosol)
   Genes: 525309.3.peg.2004

25. Isopentadecanoyl-lipoteichoic acid synthesis n=24 unlinked D-alanine substituted
   24 D-alanine + 24 ATP + Isopentadecanoyllipoteichoic acid (n=24), linked, unsubstituted → 24 AMP + 24 Water + Isopentadecanoyllipoteichoic acid (n=24), linked, D-alanine substituted + 24 Diphosphate  (cytosol)
   Genes: 525309.3.peg.2004

26. Isohexadecanoyl-lipoteichoic acid synthesis n=24 unlinked D-alanine substituted
   24 D-alanine + 24 ATP + Isohexadecanoyllipoteichoic acid (n=24), linked, unsubstituted → 24 AMP + 24 Water + Isohexadecanoyllipoteichoic acid (n=24), linked, D-alanine substituted + 24 Diphosphate  (cytosol)
   Genes: 525309.3.peg.2004

27. Isoheptadecanoyl-lipoteichoic acid synthesis n=24 unlinked D-alanine substituted
   24 D-alanine + 24 ATP + Isoheptadecanoyllipoteichoic acid (n=24), linked, unsubstituted → 24 AMP + 24 Water + Isoheptadecanoyllipoteichoic acid (n=24), linked, D-alanine substituted + 24 Diphosphate  (cytosol)
   Genes: 525309.3.peg.2004

28. UDP-N-acetylenolpyruvoylglucosamine reductase, EC 1.3.1.98
   proton + Nicotinamide adenine dinucleotide phosphate - reduced + UDP-N-acetyl-3-O-(1-carboxyvinyl)-D-glucosamine → Nicotinamide adenine dinucleotide phosphate + UDP-N-acetylmuramate  (cytosol)
   Genes: 525309.3.peg.1103

29. UDP-N-acetylmuramoyl-L-alanine synthetase, EC 6.3.2.8
   L-alanine + ATP + UDP-N-acetylmuramate → ADP + proton + hydrogenphosphate + UDP-N-acetylmuramoyl-L-alanine  (cytosol)
   Genes: 525309.3.peg.288

30. UDP-N-acetylmuramoyl-L-alanyl-D-glutamate synthetase, EC 6.3.2.9
   ATP + D-Glutamate + UDP-N-acetylmuramoyl-L-alanine → ADP + proton + hydrogenphosphate + UDP-N-acetylmuramoyl-L-alanyl-D-glutamate  (cytosol)
   Genes: 525309.3.peg.430

31. UDP-N-acetylmuramoyl-L-alanyl-D-glutamyl-meso-2,6-diaminopimelate synthetase, EC 6.3.2.13
   meso-2,6-Diaminoheptanedioate + ATP + UDP-N-acetylmuramoyl-L-alanyl-D-glutamate → ADP + proton + hydrogenphosphate + UDP-N-acetylmuramoyl-L-alanyl-D-gamma-glutamyl-meso-2,6-diaminopimelate  (cytosol)

32. UDP-N-acetylmuramoyl-L-alanyl-D-glutamyl-meso-2,6-diaminopimeloyl-D-alanyl-D-alanine synthetase, EC 6.3.2.10
   D-Alanyl-D-alanine + ATP + UDP-N-acetylmuramoyl-L-alanyl-D-gamma-glutamyl-meso-2,6-diaminopimelate → ADP + proton + hydrogenphosphate + UDP-N-acetylmuramoyl-L-alanyl-D-glutamyl-meso-2,6-diaminopimeloyl-D-alanyl-D-alanine  (cytosol)
   Genes: 525309.3.peg.2002

33. phospho-N-acetylmuramoyl-pentapeptide-transferase (meso-2,6-diaminopimelate), EC 2.7.8.13
   Undecaprenyl phosphate + UDP-N-acetylmuramoyl-L-alanyl-D-glutamyl-meso-2,6-diaminopimeloyl-D-alanyl-D-alanine → Undecaprenyl-diphospho-N-acetylmuramoyl-L-alanyl-D-glutamyl-meso-2,6-diaminopimeloyl-D-alanyl-D-alanine + UMP  (cytosol)
   Genes: 525309.3.peg.429

34. UDP-N-acetylglucosamine-N-acetylmuramyl-(pentapeptide)pyrophosphoryl-undecaprenol N-acetylglucosamine transferase, EC 2.4.1.227
   UDP-N-acetyl-alpha-D-glucosamine(2-) + Undecaprenyl-diphospho-N-acetylmuramoyl-L-alanyl-D-glutamyl-meso-2,6-diaminopimeloyl-D-alanyl-D-alanine → proton + Undecaprenyl-diphospho-N-acetylmuramoyl-(N-acetylglucosamine)-L-ala-D-glu-meso-2,6-diaminopimeloyl-D-ala-D-ala + UDP  (cytosol)
   Genes: 525309.3.peg.431

35. glutamine synthetase (uaagmda), EC 6.3.1.2
   ATP + Ammonium + Undecaprenyl-diphospho-N-acetylmuramoyl-(N-acetylglucosamine)-L-ala-D-glu-meso-2,6-diaminopimeloyl-D-ala-D-ala → ADP + proton + hydrogenphosphate + Undecaprenyl-diphospho-N-acetylmuramoyl-(N-acetylglucosamine)-L-alanyl-D-glutaminyl-meso-2,6-diaminopimeloyl-D-alanyl-D-alanine  (cytosol)
   Genes: 525309.3.peg.240

36. Peptidoglycan subunit synthesis
   Peptidoglycan polymer (n-1 subunits) + proton + Undecaprenyl-diphospho-N-acetylmuramoyl-(N-acetylglucosamine)-L-ala-D-glu-meso-2,6-diaminopimeloyl-D-ala-D-ala → Peptidoglycan polymer (n subunits) + carbon dioxide + Undecaprenyl diphosphate  (cytosol)
   Genes: 525309.3.peg.138 or 525309.3.peg.304

37. undecaprenyl-diphosphatase
   Water + Undecaprenyl diphosphate → proton + hydrogenphosphate + Undecaprenyl phosphate  (cytosol)

38. phospho-N-acetylmuramoyl-pentapeptide-transferase (gamma-glutamate), EC 2.7.8.13
   UDP-N-acetylmuramoyl-L-alanyl-gamma-D-glutamyl-L-lysyl-D-alanyl-D-alanine + Undecaprenyl phosphate → Undecaprenyl-diphospho-N-acetylmuramoyl-L-alanyl-gamma-D-glutamyl-L-lysyl-D-alanyl-D-alanine + UMP  (cytosol)
   Genes: 525309.3.peg.429

39. UDP-N-acetylglucosamine-N-acetylmuramyl-(pentapeptide)pyrophosphoryl-undecaprenol N-acetylglucosamine transferase, EC 2.4.1.227
   Undecaprenyl-diphospho-N-acetylmuramoyl-L-alanyl-gamma-D-glutamyl-L-lysyl-D-alanyl-D-alanine + UDP-N-acetyl-alpha-D-glucosamine(2-) → proton + Undecaprenyl-diphospho-N-acetylmuramoyl-(N-acetylglucosamine)-L-alanyl-gamma-D-glutamyl-L-lysyl-D-alanyl-D-alanine + UDP  (cytosol)
   Genes: 525309.3.peg.431

40. glutamine synthetase (uaaGgla), EC 6.3.1.2, 6.3.5.-
   ATP + Ammonium + Undecaprenyl-diphospho-N-acetylmuramoyl-(N-acetylglucosamine)-L-alanyl-gamma-D-glutamyl-L-lysyl-D-alanyl-D-alanine → ADP + proton + hydrogenphosphate + Undecaprenyl-diphospho-N-acetylmuramoyl-(N-acetylglucosamine)-L-alanyl-D-isoglutaminyl-L-lysyl-D-alanyl-D-alanine  (cytosol)
   Genes: 525309.3.peg.240

41. Undecaprenyl diphosphate synthase, EC 2.5.1, 2.5.1.31, 2.5.1.
   Farnesyl diphosphate + 8 Isopentenyl diphosphate → 8 Diphosphate + Undecaprenyl diphosphate  (cytosol)

42. URFGTT, EC 2.1.1.163, 2.1.1.201
   2-Octaprenyl-6-methoxy-1,4-benzoquinone + S-Adenosyl-L-methionine → 2-Octaprenyl-3-methyl-6-methoxy-1,4-benzoquinone + S-Adenosyl-L-homocysteine + proton  (cytosol)
   Genes: 525309.3.peg.8

Subsystem: Cell wall biosynthesis